One subsystem of Lactobacillus casei strain 867_LCAS (Tjmoutinho/Lactobacillus), a genome-scale metabolic model of Lacticaseibacillus casei: 10 reactions and 9 genes.
The model file names no subsystems; reactions are grouped by the subsystem or pathway that their identifiers have in BiGG, VMH, KEGG or MetaCyc, so a group may be only a fragment of its pathway.

1. N-Ribosylnicotinamide:orthophosphate ribosyltransferase, EC 2.4.2.1
   Phosphate + N-Ribosylnicotinamide <=> H+ + Nicotinamide + Ribose 1-phosphate  (cytosol)
   Genes: 1582__SBML_DOT#SBML_DOT__peg_._2029

2. Nicotinamide amidohydrolase, EC 3.5.1.19, 3.5.1.4
   H2O + Nicotinamide => NH3 + Niacin  (cytosol)
   Genes: 1582__SBML_DOT#SBML_DOT__peg_._181

3. Nicotinate D-ribonucleoside:orthophosphate ribosyltransferase, EC 2.4.2.1
   Phosphate + Nicotinate D-ribonucleoside <=> H+ + Niacin + Ribose 1-phosphate  (cytosol)
   Genes: 1582__SBML_DOT#SBML_DOT__peg_._2029

4. Nicotinate D-ribonucleotide:diphosphate phosphoribosyltransferase, EC 2.4.2.11
   PPi + Nicotinate ribonucleotide <=> PRPP + Niacin  (cytosol)
   Genes: 1582__SBML_DOT#SBML_DOT__peg_._180 or 1582__SBML_DOT#SBML_DOT__peg_._762

5. Nicotinate-nucleotide:pyrophosphate phosphoribosyltransferase (carboxylating), EC 2.4.2.19
   H+ + PRPP + Quinolinate => CO2 + PPi + Nicotinate ribonucleotide  (cytosol)
   Genes: 1582__SBML_DOT#SBML_DOT__peg_._2175

6. ATP:nicotinamide-nucleotide adenylyltransferase, EC 2.7.7.1, 2.7.7.18
   ATP + Nicotinate ribonucleotide <=> PPi + Deamido-NAD  (cytosol)
   Genes: 1582__SBML_DOT#SBML_DOT__peg_._2094 or 1582__SBML_DOT#SBML_DOT__peg_._2094

7. deamido-NAD+:ammonia ligase (AMP-forming), EC 6.3.1.5, 6.3.5.1
   ATP + NH3 + Deamido-NAD => NAD + PPi + AMP + 2 H+  (cytosol)
   Genes: 1582__SBML_DOT#SBML_DOT__peg_._764

8. ATP:N-ribosylnicotinamide 5'-phosphotransferase, EC 2.7.1.22
   ATP + N-Ribosylnicotinamide <=> ADP + H+ + Nicotinamide ribonucleotide  (cytosol)
   Genes: 1582__SBML_DOT#SBML_DOT__peg_._68

9. ATP:nicotinamide-nucleotide adenylyltransferase, EC 2.7.7.1, 2.7.7.18
   ATP + Nicotinamide ribonucleotide <=> NAD + PPi  (cytosol)
   Genes: 1582__SBML_DOT#SBML_DOT__peg_._2094

10. ATP:NAD+ 2'-phosphotransferase, EC 2.7.1.23
   ATP + NAD <=> NADP + ADP + H+  (cytosol)
   Genes: 1582__SBML_DOT#SBML_DOT__peg_._2461

Subsystem: Nicotinate and nicotinamide metabolism